2702.194 (emmamglass/bacterialvaginosis_interactions): Arginine and proline metabolism
Organism: Gardnerella vaginalis
14 reactions and 12 genes.
The model file names no subsystems; reactions are grouped by the subsystem or pathway that their identifiers have in BiGG, VMH, KEGG or MetaCyc, so a group may be only a fragment of its pathway.
The model names genes by KEGG entries, such as bac:BamMC406_5161. These are probably homologs, not this organism's own genes.

- O2 + gamma-L-Glutamylputrescine + H2O => gamma-glutamyl-gamma-butyraldehyde + H2O2 + NH3 in the cytosol. rxn05124 (EC 1.4.3.-, 1.4.3.M3), encoded by bac:BamMC406_5161.
- Ornithine + H+ => CO2 + Putrescine in the cytosol. Ornithine Decarboxylase (EC 4.1.1.17), encoded by nsh:GXM_10276.
- Putrescine + Acetyl-CoA => N-Acetylputrescine + CoA + H+ in the cytosol. Acetyl-Coa:Putrescine N-Acetyltransferase (EC 2.3.1.57), encoded by frf:LO80_03075.
- trans-4-Hydroxy-L-proline + NAD <=> 3-Hydroxy-L-1-pyrroline-5-carboxylate + NADH + 2 H+ in the cytosol. HPROa (EC 1.5.1.2), encoded by gvg:HMPREF0421_20704.
- NADP + trans-4-Hydroxy-L-proline <=> NADPH + 2 H+ + 3-Hydroxy-L-1-pyrroline-5-carboxylate in the cytosol. L-hydroxyproline dehydrogenase (NADP) (EC 1.5.1.2), encoded by gvg:HMPREF0421_20704.
- 4-Guanidinobutanamide + H2O => 4-Guanidinobutanoate + NH3 in the cytosol. 4-Guanidinobutanamide amidohydrolase (EC 3.5.1.4), encoded by vei:Veis_0353 or lagg:B0E33_10030.
- (2S,4R)-2-amino-4-hydroxypentanedioate + 2-Oxoglutarate <=> (2R)-2-hydroxy-4-oxopentanedioate + L-Glutamate in the cytosol. L-erythro-4-Hydroxyglutamate:2-oxoglutarate aminotransferase (EC 2.6.1.1, 2.6.1.23), encoded by gvg:HMPREF0421_20325.
- ATP + L-Glutamate <=> L-Glutamyl 5-phosphate + ADP in the cytosol. ATP-L-glutamate 5-phosphotransferase (EC 2.7.2.11), encoded by gvg:HMPREF0421_20324.
- NADPH + H+ + L-Glutamyl 5-phosphate => L-Glutamate5-semialdehyde + NADP + Phosphate in the cytosol. Glutamate-5-Semialdehyde Dehydrogenase, Glyoxysome (EC 1.2.1.41), encoded by gvg:HMPREF0421_20864.
- Acetyl-CoA + L-Glutamate => N-Acetyl-L-glutamate + CoA + H+ in the cytosol. Amino-Acid N-Acetyltransferase (EC 2.3.1.1), encoded by cig:E7741_00380.
- Ornithine => L-Proline + NH3 in the cytosol. L-Ornithine Ammonia-Lyase (Cyclizing; L-Proline-Forming) (EC 4.3.1.12), encoded by car:cauri_1343.
- L-Proline + NADP <=> 1-Pyrroline-5-carboxylate + NADPH + 2 H+ in the cytosol. 1-pyrroline-5-carboxylate reductase (EC 1.5.1.2), encoded by gvg:HMPREF0421_20704.
- NAD + L-Proline <=> NADH + 2 H+ + 1-Pyrroline-5-carboxylate in the cytosol. 1-pyrroline-5-carboxylate reductase (EC 1.5.1.2), encoded by gvg:HMPREF0421_20704.
- L-Proline => D-Proline in the cytosol. Proline Racemase (EC 5.1.1.4), encoded by hdi:HDIA_0807.